One subsystem of Cecum.out.p_ctg.gfa.seq.fa.len.circular.fa.009 (ParkinsonLab/ChickenGIT_modeling), a genome-scale metabolic model of an organism or community that the file does not name: 46 reactions and 4 genes.

reaction | equation | compartment | EC | gene rule | PMID
Dodecanoyl-[acyl-carrier protein]:malonyl-CoA C-acyltransferase(decarboxylating, oxoacyl- and enoyl-reducing) | H+ + NADH + (2E)-Dodecenoyl-[acp] → NAD + Dodecanoyl-ACP | cytosol | 2.3.1.85, 2.3.1.86 | Cecum_out_p_ctg_gfa_seq_fa_len_circular__1006791_1005307 or Cecum_out_p_ctg_gfa_seq_fa_len_circular__476129_475365 or Cecum_out_p_ctg_gfa_seq_fa_len_circular__481996_481331 | -
dodecanoyl-[acyl-carrier-protein]:malonyl-[acyl-carrier-protein] C-acyltransferase (decarboxylating) | H+ + Dodecanoyl-ACP + Malonyl-acyl-carrierprotein- → CO2 + 3-oxotetradecanoyl-acp + ACP | cytosol | 2.3.1.179, 2.3.1.41 | Cecum_out_p_ctg_gfa_seq_fa_len_circular__1006791_1005307 or Cecum_out_p_ctg_gfa_seq_fa_len_circular__481304_480081 or Cecum_out_p_ctg_gfa_seq_fa_len_circular__481996_481331 | -
acetyl-CoA:[acyl-carrier-protein] S-acetyltransferase | Acetyl-CoA + ACP ⇌ CoA + Acetyl-ACP | cytosol | 2.3.1.85, 2.3.1.86 | Cecum_out_p_ctg_gfa_seq_fa_len_circular__1006791_1005307 or Cecum_out_p_ctg_gfa_seq_fa_len_circular__481996_481331 | -
Acyl-[acyl-carrier-protein]:malonyl-[acyl-carrier-protein] C-acyltransferase (decarboxylating) | H+ + Malonyl-acyl-carrierprotein- + Acetyl-ACP → CO2 + Acetoacetyl-ACP + ACP | cytosol | 2.3.1.179, 2.3.1.41 | Cecum_out_p_ctg_gfa_seq_fa_len_circular__1006791_1005307 or Cecum_out_p_ctg_gfa_seq_fa_len_circular__481304_480081 or Cecum_out_p_ctg_gfa_seq_fa_len_circular__481996_481331 | -
(3R)-3-Hydroxybutanoyl-[acyl-carrier-protein] hydro-lyase | (R)-3-Hydroxybutanoyl-[acyl-carrier protein] → H2O + But-2-enoyl-[acyl-carrier protein] | cytosol | 4.2.1.59, 4.2.1.58, 4.2.1.60, 4.2.1.61 | - | -
Butyryl-[acyl-carrier protein]:malonyl-CoA C-acyltransferase(decarboxylating, oxoacyl- and enoyl-reducing) | H+ + NADH + But-2-enoyl-[acyl-carrier protein] → NAD + Butyryl-ACP | cytosol | 2.3.1.85, 2.3.1.86 | Cecum_out_p_ctg_gfa_seq_fa_len_circular__1006791_1005307 or Cecum_out_p_ctg_gfa_seq_fa_len_circular__476129_475365 or Cecum_out_p_ctg_gfa_seq_fa_len_circular__481996_481331 | -
butyryl-[acyl-carrier protein]:malonyl-[acyl-carrier-protein] C-acyltransferase (decarboxylating) | H+ + Butyryl-ACP + Malonyl-acyl-carrierprotein- → CO2 + 3-Oxohexanoyl-[acp] + ACP | cytosol | 2.3.1.179, 2.3.1.41 | Cecum_out_p_ctg_gfa_seq_fa_len_circular__1006791_1005307 or Cecum_out_p_ctg_gfa_seq_fa_len_circular__481304_480081 or Cecum_out_p_ctg_gfa_seq_fa_len_circular__481996_481331 | -
3-hydroxyacyl-[acyl-carrier-protein] dehydratase (n-C4:0) | (R)-3-Hydroxyacyl-[acyl-carrier protein] ⇌ H2O + But-2-enoyl-[acyl-carrier protein] | cytosol | 4.2.1.59, 4.2.1.58, 4.2.1.60, 4.2.1.61 | - | -
(3R)-3-Hydroxybutanoyl-[acyl-carrier-protein] hydro-lyase | D-3-Hydroxyhexanoyl-[acp] ⇌ H2O + (2E)-Hexenoyl-[acp] | cytosol | 2.3.1.85, 2.3.1.86 | Cecum_out_p_ctg_gfa_seq_fa_len_circular__1006791_1005307 or Cecum_out_p_ctg_gfa_seq_fa_len_circular__481996_481331 | -
Hexanoyl-[acyl-carrier protein]:malonyl-CoA C-acyltransferase(decarboxylating, oxoacyl- and enoyl-reducing) | H+ + NADH + (2E)-Hexenoyl-[acp] → NAD + Hexanoyl-ACP | cytosol | 2.3.1.85, 2.3.1.86 | Cecum_out_p_ctg_gfa_seq_fa_len_circular__1006791_1005307 or Cecum_out_p_ctg_gfa_seq_fa_len_circular__476129_475365 or Cecum_out_p_ctg_gfa_seq_fa_len_circular__481996_481331 | -
hexanoyl-[acyl-carrier protein]:malonyl-[acyl-carrier-protein] C-acyltransferase (decarboxylating) | H+ + Hexanoyl-ACP + Malonyl-acyl-carrierprotein- → CO2 + 3-oxooctanoyl-acp + ACP | cytosol | 2.3.1.179, 2.3.1.41 | Cecum_out_p_ctg_gfa_seq_fa_len_circular__1006791_1005307 or Cecum_out_p_ctg_gfa_seq_fa_len_circular__481304_480081 or Cecum_out_p_ctg_gfa_seq_fa_len_circular__481996_481331 | -
(3R)-3-Hydroxypalmitoyl-[acyl-carrier-protein] hydro-lyase | R-3-hydroxypalmitoyl-acyl-carrierprotein- ⇌ H2O + (2E)-Hexadecenoyl-[acp] | cytosol | 2.3.1.85, 2.3.1.86 | Cecum_out_p_ctg_gfa_seq_fa_len_circular__1006791_1005307 or Cecum_out_p_ctg_gfa_seq_fa_len_circular__481996_481331 | -
Hexadecanoyl-[acyl-carrier protein]:malonyl-CoA C-acyltransferase(decarboxylating, oxoacyl- and enoyl-reducing) | H+ + NADH + (2E)-Hexadecenoyl-[acp] → NAD + hexadecanoyl-acp | cytosol | 2.3.1.85, 2.3.1.86 | Cecum_out_p_ctg_gfa_seq_fa_len_circular__1006791_1005307 or Cecum_out_p_ctg_gfa_seq_fa_len_circular__476129_475365 or Cecum_out_p_ctg_gfa_seq_fa_len_circular__481996_481331 | -
trans hexadecenoyl-[acp] reductase | H+ + NADH + (2E)-Hexadecenoyl-[acp] → NAD + Palmitoyl-ACP | cytosol | 1.3.1.9 | Cecum_out_p_ctg_gfa_seq_fa_len_circular__476129_475365 | -
3-oxoacyl-[acyl-carrier-protein] synthase (n-C18:0) | H+ + Malonyl-acyl-carrierprotein- + Palmitoyl-ACP → CO2 + ACP + 3-Oxooctadecanoyl-[acyl-carrier protein] | cytosol | 2.3.1.179, 2.3.1.41 | Cecum_out_p_ctg_gfa_seq_fa_len_circular__481304_480081 | -
(3R)-3-Hydroxybutanoyl-[acyl-carrier-protein] hydro-lyase | (R)-3-Hydroxydecanoyl-[acyl-carrier protein] ⇌ H2O + (2E)-Decenoyl-[acp] | cytosol | 2.3.1.85, 2.3.1.86 | Cecum_out_p_ctg_gfa_seq_fa_len_circular__1006791_1005307 or Cecum_out_p_ctg_gfa_seq_fa_len_circular__481996_481331 | -
Decanoyl-[acyl-carrier protein]:malonyl-CoA C-acyltransferase(decarboxylating, oxoacyl- and enoyl-reducing) | H+ + NADH + (2E)-Decenoyl-[acp] → NAD + Decanoyl-ACP | cytosol | 2.3.1.85, 2.3.1.86 | Cecum_out_p_ctg_gfa_seq_fa_len_circular__1006791_1005307 or Cecum_out_p_ctg_gfa_seq_fa_len_circular__476129_475365 or Cecum_out_p_ctg_gfa_seq_fa_len_circular__481996_481331 | -
Decanoyl-[acyl-carrier protein]:malonyl-[acyl-carrier-protein] C-acyltransferase (decarboxylating) | H+ + Decanoyl-ACP + Malonyl-acyl-carrierprotein- → CO2 + 3-oxododecanoyl-acp + ACP | cytosol | 2.3.1.179, 2.3.1.41 | Cecum_out_p_ctg_gfa_seq_fa_len_circular__1006791_1005307 or Cecum_out_p_ctg_gfa_seq_fa_len_circular__481304_480081 or Cecum_out_p_ctg_gfa_seq_fa_len_circular__481996_481331 | -
(3R)-3-Hydroxybutanoyl-[acyl-carrier-protein] hydro-lyase | (R)-3-Hydroxyoctanoyl-[acyl-carrier protein] → H2O + (2E)-Octenoyl-[acp] | cytosol | 2.3.1.85, 2.3.1.86 | Cecum_out_p_ctg_gfa_seq_fa_len_circular__1006791_1005307 or Cecum_out_p_ctg_gfa_seq_fa_len_circular__481996_481331 | -
Octanoyl-[acyl-carrier protein]:malonyl-CoA C-acyltransferase(decarboxylating, oxoacyl- and enoyl-reducing) | H+ + NADH + (2E)-Octenoyl-[acp] → NAD + Octanoyl-ACP | cytosol | 2.3.1.85, 2.3.1.86 | Cecum_out_p_ctg_gfa_seq_fa_len_circular__1006791_1005307 or Cecum_out_p_ctg_gfa_seq_fa_len_circular__476129_475365 or Cecum_out_p_ctg_gfa_seq_fa_len_circular__481996_481331 | -
Octanoyl-[acyl-carrier protein]:malonyl-[acyl-carrier-protein] C-acyltransferase (decarboxylating) | H+ + Octanoyl-ACP + Malonyl-acyl-carrierprotein- → CO2 + 3-oxodecanoyl-acp + ACP | cytosol | 2.3.1.179, 2.3.1.41 | Cecum_out_p_ctg_gfa_seq_fa_len_circular__1006791_1005307 or Cecum_out_p_ctg_gfa_seq_fa_len_circular__481304_480081 or Cecum_out_p_ctg_gfa_seq_fa_len_circular__481996_481331 | -
(3R)-3-Hydroxypalmitoyl-[acyl-carrier-protein] hydro-lyase | HMA ⇌ H2O + (2E)-Tetradecenoyl-[acp] | cytosol | 2.3.1.85, 2.3.1.86 | Cecum_out_p_ctg_gfa_seq_fa_len_circular__1006791_1005307 or Cecum_out_p_ctg_gfa_seq_fa_len_circular__481996_481331 | -
Tetradecanoyl-[acyl-carrier protein]:malonyl-CoA C-acyltransferase(decarboxylating, oxoacyl- and enoyl-reducing) | H+ + NADH + (2E)-Tetradecenoyl-[acp] → NAD + Myristoyl-ACP | cytosol | 2.3.1.85, 2.3.1.86 | Cecum_out_p_ctg_gfa_seq_fa_len_circular__1006791_1005307 or Cecum_out_p_ctg_gfa_seq_fa_len_circular__476129_475365 or Cecum_out_p_ctg_gfa_seq_fa_len_circular__481996_481331 | -
Tetradecanoyl-[acyl-carrier protein]:malonyl-[acyl-carrier-protein] C-acyltransferase (decarboxylating) | H+ + Myristoyl-ACP + Malonyl-acyl-carrierprotein- → CO2 + 3-oxohexadecanoyl-acp + ACP | cytosol | 2.3.1.179, 2.3.1.41 | Cecum_out_p_ctg_gfa_seq_fa_len_circular__1006791_1005307 or Cecum_out_p_ctg_gfa_seq_fa_len_circular__481304_480081 or Cecum_out_p_ctg_gfa_seq_fa_len_circular__481996_481331 | -
acyl-[acyl-carrier-protein]:NAD+ oxidoreductase | H+ + NADH + trans-2,3-Dehydroacyl-[acyl-carrier protein] → NAD + Acyl-[acyl-carrier protein] | cytosol | 1.3.1.9 | Cecum_out_p_ctg_gfa_seq_fa_len_circular__476129_475365 | -
(3R)-3-Hydroxypalmitoyl-[acyl-carrier protein] hydro-lyase | R-3-hydroxypalmitoyl-acyl-carrierprotein- ⇌ H2O + 2-Hexadecenoyl-[acyl-carrier protein] | cytosol | 4.2.1.59, 4.2.1.58, 4.2.1.60, 4.2.1.61 | - | -
rxn07579 | H+ + NADH + (2E)-Octadecenoyl-[acp] → NAD + Stearoyl-[acyl-carrier protein] | cytosol | 1.3.1.9 | Cecum_out_p_ctg_gfa_seq_fa_len_circular__476129_475365 | -
3-hydroxyacyl-[acyl-carrier-protein] dehydratase (n-C12:1) | (R)-3-hydroxy-cis-dodec-5-enoyl-[acyl-carrier protein] → H2O + trans-3-cis-5-dodecenoyl-[acyl-carrier protein] | cytosol | 4.2.1.59, 4.2.1.58, 4.2.1.60, 4.2.1.61 | - | -
enoyl-[acyl-carrier-protein] reductase (NADH) (n-C12:1) | H+ + NADH + trans-3-cis-5-dodecenoyl-[acyl-carrier protein] ⇌ NAD + cis-dodec-5-enoyl-[acyl-carrier protein] | cytosol | 1.3.1.9 | Cecum_out_p_ctg_gfa_seq_fa_len_circular__476129_475365 | -
3-oxoacyl-[acyl-carrier-protein] synthase (n-C14:1) | H+ + Malonyl-acyl-carrierprotein- + cis-dodec-5-enoyl-[acyl-carrier protein] → CO2 + ACP + 3-oxo-cis-myristol-7-eoyl-[acyl-carrier protein] | cytosol | 2.3.1.179, 2.3.1.41 | Cecum_out_p_ctg_gfa_seq_fa_len_circular__481304_480081 | -
3-hydroxyacyl-[acyl-carrier-protein] dehydratase (n-C14:1) | (R)-3-hydroxy-cis-myristol-7-eoyl-[acyl-carrier protein] → H2O + trans-3-cis-7-myristoleoyl-[acyl-carrier protein] | cytosol | 4.2.1.59, 4.2.1.58, 4.2.1.60, 4.2.1.61 | - | -
enoyl-[acyl-carrier-protein] reductase (NADH) (n-C14:1) | H+ + NADH + trans-3-cis-7-myristoleoyl-[acyl-carrier protein] ⇌ NAD + Tetradecenoyl-ACP | cytosol | 1.3.1.9 | Cecum_out_p_ctg_gfa_seq_fa_len_circular__476129_475365 | -
3-oxoacyl-[acyl-carrier-protein] synthase (n-C16:1) | H+ + Malonyl-acyl-carrierprotein- + Tetradecenoyl-ACP → CO2 + ACP + 3-oxo-cis-palm-9-eoyl-[acyl-carrier protein] | cytosol | 2.3.1.179, 2.3.1.41 | Cecum_out_p_ctg_gfa_seq_fa_len_circular__481304_480081 | -
3-hydroxyacyl-[acyl-carrier-protein] dehydratase (n-C16:1) | (R)-3-hydroxy-cis-palm-9-eoyl-[acyl-carrier protein] → H2O + trans-3-cis-9-palmitoleoyl-[acyl-carrier protein] | cytosol | 4.2.1.59, 4.2.1.58, 4.2.1.60, 4.2.1.61 | - | -
enoyl-[acyl-carrier-protein] reductase (NADH) (n-C16:1) | H+ + NADH + trans-3-cis-9-palmitoleoyl-[acyl-carrier protein] ⇌ NAD + Hexadecenoyl-ACP | cytosol | 1.3.1.9 | Cecum_out_p_ctg_gfa_seq_fa_len_circular__476129_475365 | -
3-oxoacyl-[acyl-carrier-protein] synthase (n-C18:1) | H+ + Malonyl-acyl-carrierprotein- + Hexadecenoyl-ACP → CO2 + ACP + 3-oxo-cis-vacc-11-enoyl-[acyl-carrier protein] | cytosol | 2.3.1.179, 2.3.1.41 | Cecum_out_p_ctg_gfa_seq_fa_len_circular__481304_480081 | -
3-hydroxyacyl-[acyl-carrier-protein] dehydratase (n-C18:0) | R-3-Hydroxyoctadecanoyl-acyl-carrierprotein- → H2O + trans-octadec-2-enoyl-[acyl-carrier protein] | cytosol | 4.2.1.59, 4.2.1.58, 4.2.1.60, 4.2.1.61 | - | -
3-hydroxyacyl-[acyl-carrier-protein] dehydratase (n-C18:1) | (R)-3-hydroxy-cis-vacc-11-enoyl-[acyl-carrier protein] → H2O + trans-3-cis-11-vacceoyl-[acyl-carrier protein] | cytosol | 4.2.1.59, 4.2.1.58, 4.2.1.60, 4.2.1.61 | - | -
enoyl-[acyl-carrier-protein] reductase (NADH) (n-C18:1) | H+ + NADH + trans-3-cis-11-vacceoyl-[acyl-carrier protein] ⇌ NAD + Octadecenoyl-ACP | cytosol | 1.3.1.9 | Cecum_out_p_ctg_gfa_seq_fa_len_circular__476129_475365 | -
3-oxoacyl-[acyl-carrier-protein] synthase (n-C12:1) | H+ + Malonyl-acyl-carrierprotein- + cis-dec-3-enoyl-[acyl-carrier protein] → CO2 + ACP + 3-oxo-cis-dodec-5-enoyl-[acyl-carrier protein] | cytosol | 2.3.1.179, 2.3.1.41 | Cecum_out_p_ctg_gfa_seq_fa_len_circular__481304_480081 | -
b-ketoacyl synthetase (Iso-C14:0) | 12 H+ + 8 NADPH + 4 Malonyl-acyl-carrierprotein- + Iso-C6:0 ACP → 4 H2O + 8 NADP + 4 CO2 + 4 ACP + Iso-C14:0 ACP | cytosol | 2.3.1.179, 2.3.1.41 | Cecum_out_p_ctg_gfa_seq_fa_len_circular__481304_480081 | -
b-ketoacyl synthetase (Iso-C15:0) | 12 H+ + 8 NADPH + 4 Malonyl-acyl-carrierprotein- + Iso-C7:0 ACP → 4 H2O + 8 NADP + 4 CO2 + 4 ACP + iso-C15:0 ACP | cytosol | 2.3.1.179, 2.3.1.41 | Cecum_out_p_ctg_gfa_seq_fa_len_circular__481304_480081 | -
b-ketoacyl synthetase (C15:0) | 15 H+ + 10 NADPH + 5 Malonyl-acyl-carrierprotein- + Fatty Acid (n-C5:0 ACP) → 5 H2O + 10 NADP + 5 CO2 + 5 ACP + pentadecanoyl-ACP (n-C15:0ACP) | cytosol | 2.3.1.179, 2.3.1.41 | Cecum_out_p_ctg_gfa_seq_fa_len_circular__481304_480081 | -
b-ketoacyl synthetase (Iso-C16:0) | 15 H+ + 10 NADPH + 5 Malonyl-acyl-carrierprotein- + Iso-C6:0 ACP → 5 H2O + 10 NADP + 5 CO2 + 5 ACP + Iso-C16:0 ACP | cytosol | 2.3.1.179, 2.3.1.41 | Cecum_out_p_ctg_gfa_seq_fa_len_circular__481304_480081 | -
b-ketoacyl synthetase (C17:0) | 18 H+ + 12 NADPH + 6 Malonyl-acyl-carrierprotein- + Fatty Acid (n-C5:0 ACP) → 6 H2O + 12 NADP + 6 CO2 + 6 ACP + heptadecanoyl-ACP (n-C17:0ACP) | cytosol | 2.3.1.179, 2.3.1.41 | Cecum_out_p_ctg_gfa_seq_fa_len_circular__481304_480081 | -
MALONYL-ACPDECARBOX-RXN | H+ + Malonyl-acyl-carrierprotein- → CO2 + Acetyl-ACP | cytosol | 2.3.1.179, 2.3.1.41 | Cecum_out_p_ctg_gfa_seq_fa_len_circular__481304_480081 | -

Genes: Cecum_out_p_ctg_gfa_seq_fa_len_circular__1006791_1005307, Cecum_out_p_ctg_gfa_seq_fa_len_circular__476129_475365, Cecum_out_p_ctg_gfa_seq_fa_len_circular__481996_481331, Cecum_out_p_ctg_gfa_seq_fa_len_circular__481304_480081

Subsystem: streptorubin B biosynthesis